Virulence (virB operon activation) (SMP0646801)

Organism: Aeromonas jandaei Riv2
Category: Metabolite Pathway / Disease
Propagated by homology from SMP0290505

Summary
The virB operon is the largest operon within the virulence regulon, consisting of 11 genes, virB1 to virB11, and is responsible for transferring T-DNA and effector proteins from the bacterium into the plant cell during infection. VirB1 encodes a lytic transglycosylase that degrades the bacterial peptidoglycan cell wall, facilitating insertion and assembly of T4SS. virB2 encodes the major pilin subunit, which is processed and polymerized to form the T-pilus, which is essential for DNA transfer to the plant cell. VirB3 encodes an inner membrane protein necessary for T-DNA secretion and it interacts with virb4 to facilitate formation of the T-pilus. virB4 and VirB11 encode ATPases that generates energy necessary for T-DNA transport across the membrane. VirB5 forms the minor pilin subunit of the T-pilus. virB6 encodes an inner mermbrane protein involved in the transport of virulence factors through the T4SS and also stabilizes virB5 and virB3 and virB7 formation. virB7 encodes an outer membrane lipoprotein, which together with virB9 anchor the T4SS to the bacterial outer membrane. VirB8 encodes a membrane protein that serves as a scaffold for T4SS assembly. virB9 encodes an outer membrane-associated protein that is part of the T4SS channel and lastly, virB10 encodes a transmembrane protein that forms part of the channel through which T-DNA as well as virB2 and virB5 factors are translocated.